One subsystem of . (ModelSEED/MicrobiomeNotebooks), a genome-scale metabolic model of Coprococcus comes ATCC 27758: 11 reactions and 6 genes.
The model file names no subsystems; reactions are grouped by the subsystem or pathway that their identifiers have in BiGG, VMH, KEGG or MetaCyc, so a group may be only a fragment of its pathway.

1. D-ribulose 5-phosphate formate-lyase (L-3,4-dihydroxybutan-2-one 4-phosphate-forming), EC 4.1.99.12
   D-Ribulose5-phosphate => Formate + H+ + 3-4-dihydroxy-2-butanone4-phosphate  (cytosol)
   Genes: GDGJDA_11420

2. 5-amino-6-(D-ribitylamino)uracil butanedionetransferase, EC 2.5.1.78
   4--1-D-Ribitylamino-5-aminouracil + 3-4-dihydroxy-2-butanone4-phosphate => 2 H2O + Phosphate + H+ + 6-7-Dimethyl-8--1-D-ribityllumazine  (cytosol)
   Genes: GDGJDA_11415

3. 6,7-Dimethyl-8-(1-D-ribityl)lumazine:6,7-dimethyl-8-(1-D-ribityl)lumazine 2,3-butanediyltransferase, EC 2.5.1.9
   H+ + 2 6-7-Dimethyl-8--1-D-ribityllumazine => Riboflavin + 4--1-D-Ribitylamino-5-aminouracil  (cytosol)
   Genes: GDGJDA_11425

4. ATP:riboflavin 5'-phosphotransferase, EC 2.7.1.26
   ATP + Riboflavin <=> ADP + FMN + H+  (cytosol)
   Genes: GDGJDA_06100

5. ATP:FMN adenylyltransferase, EC 2.7.7.2
   ATP + FMN => PPi + FAD  (cytosol)
   Genes: GDGJDA_06100

6. GTP 7,8-8,9-dihydrolase (diphosphate-forming), EC 3.5.4.25
   3 H2O + GTP => PPi + Formate + 3 H+ + 2,5-Diamino-6-(5'-phosphoribosylamino)-4-pyrimidineone  (cytosol)
   Genes: GDGJDA_11420

7. 2,5-Diamino-6-hydroxy-4-(5-phosphoribosylamino)-pyrimidine 2-aminohydrolase, EC 3.5.4.26
   H2O + H+ + 2,5-Diamino-6-(5'-phosphoribosylamino)-4-pyrimidineone => NH3 + 5-Amino-6--5-phosphoribosylaminouracil  (cytosol)
   Genes: GDGJDA_11430

8. 5-amino-6-(5-phosphoribitylamino)uracil:NADP+ 1'-oxidoreductase, EC 1.1.1.193
   NADP + 5-Amino-6--5-phosphoribitylaminouracil <=> NADPH + H+ + 5-Amino-6--5-phosphoribosylaminouracil  (cytosol)
   Genes: GDGJDA_11430

9. GTP 8,9-hydrolase (phosphate-forming), EC 3.5.4.29
   3 H2O + GTP => 2 Phosphate + 2 H+ + 2-Amino-5-formylamino-6-(5-phosphoribosylamino)pyrimidin-4(3H)-one  (cytosol)
   Genes: GDGJDA_05460

10. 2,5-diamino-6-ribitylamino-4(3H)-pyrimidinone 5'-phosphate deaminase, EC 3.5.4.-
   H2O + H+ + 2,5-diamino-6-ribitylamino-4(3H)-pyrimidinone 5'-phosphate => NH3 + 5-Amino-6--5-phosphoribitylaminouracil  (cytosol)
   Genes: GDGJDA_11430

11. pyrimidine phosphatase, EC 3.1.3.-, 3.1.3.104
   H2O + 5-Amino-6--5-phosphoribitylaminouracil => Phosphate + 4--1-D-Ribitylamino-5-aminouracil  (cytosol)

Subsystem: Riboflavin metabolism